Heme synthesis in Bacillus velezensis UCMB5036
Subsystem of AGORA2 Bacillus velezensis UCMB5036, a genome-scale metabolic model of Bacillus velezensis UCMB5036, version 2.01. It holds 10 reactions and 12 genes.

reaction | equation | compartment | EC | gene rule | PMID
glutamate-1-semialdehyde aminotransferase | L-Glutamate 1-semialdehyde ⇌ 5-Amino-4-oxopentanoate | cytosol | 5.4.3.8 | Bacillus_velezensis_UCMB5036__.RAST.CDS.825 or Bacillus_velezensis_UCMB5036__.RAST.CDS.2594 | -
Porphobilinogen Synthase | 2 5-Amino-4-oxopentanoate → 2 Water + proton + Porphobilinogen | cytosol | 4.2.1.24 | Bacillus_velezensis_UCMB5036__.RAST.CDS.2595 | -
Hydroxymethylbilane Synthase | Water + 4 Porphobilinogen → Hydroxymethylbilane + 4 Ammonium | cytosol | 2.5.1.61, 4.3.1.8 | Bacillus_velezensis_UCMB5036__.RAST.CDS.2597 | -
Uroporphyrinogen-Iii Synthase | Hydroxymethylbilane → Water + Uroporphyrinogen III | cytosol | 4.2.1.75 | Bacillus_velezensis_UCMB5036__.RAST.CDS.318 or Bacillus_velezensis_UCMB5036__.RAST.CDS.2596 | -
Uroporphyrinogen Decarboxylase (Uroporphyrinogen Iii) | 4 proton + Uroporphyrinogen III → 4 Carbon dioxide + Coproporphyrinogen III | cytosol | 4.1.1.37 | Bacillus_velezensis_UCMB5036__.RAST.CDS.976 | -
Coproporphyrinogen Oxidase (O2 Required) | Coproporphyrinogen III + 2 proton + O2 → 2 Carbon dioxide + 2 Water + Protoporphyrinogen IX | cytosol | 1.3.3.3 | Bacillus_velezensis_UCMB5036__.RAST.CDS.2425 | -
protoporphyrin hydrolase | 3 O2 + 2 Protoporphyrinogen IX → 6 Water + 2 Protoporphyrin | cytosol | 1.3.3.4 | Bacillus_velezensis_UCMB5036__.RAST.CDS.978 | -
Ferrochelatase, Cytosol | Fe2+ + Protoporphyrin → 2 proton + Protoheme | cytosol | - | Bacillus_velezensis_UCMB5036__.RAST.CDS.977 | -
Heme O synthase | Farnesyl diphosphate + Water + Protoheme → Heme O + Diphosphate | cytosol | 2.5.1.- | Bacillus_velezensis_UCMB5036__.RAST.CDS.787 or Bacillus_velezensis_UCMB5036__.RAST.CDS.1476 | -
uroporphyrinogen decarboxylase (uroporphyrinogen I) | UroporphyrinogenI + 4 proton → 4 Carbon dioxide + Coproporphyrinogen I | cytosol | 4.1.1.37 | Bacillus_velezensis_UCMB5036__.RAST.CDS.976 | -

Genes: Bacillus_velezensis_UCMB5036__.RAST.CDS.2425, Bacillus_velezensis_UCMB5036__.RAST.CDS.977, Bacillus_velezensis_UCMB5036__.RAST.CDS.825, Bacillus_velezensis_UCMB5036__.RAST.CDS.2594, Bacillus_velezensis_UCMB5036__.RAST.CDS.787, Bacillus_velezensis_UCMB5036__.RAST.CDS.1476, Bacillus_velezensis_UCMB5036__.RAST.CDS.2597, Bacillus_velezensis_UCMB5036__.RAST.CDS.2595, Bacillus_velezensis_UCMB5036__.RAST.CDS.978, Bacillus_velezensis_UCMB5036__.RAST.CDS.318, Bacillus_velezensis_UCMB5036__.RAST.CDS.2596, Bacillus_velezensis_UCMB5036__.RAST.CDS.976